Glycerophospholipid metabolism in an organism or community that the file does not name
Subsystem of bin36_IDBA_re-assembly_contigs.fa_assembly.RAST.mdl (vicru93/Community-scale-metabolic-modelling-in-AD), a genome-scale metabolic model of an organism or community that the file does not name. It holds 63 reactions and 14 genes.
The model file names no subsystems; reactions are grouped by the subsystem or pathway that their identifiers have in BiGG, VMH, KEGG or MetaCyc, so a group may be only a fragment of its pathway.

- H2O + 1-Acyl-sn-glycero-3-phosphoethanolamine hexadec-9-enoyl <-> H+ + Glycerophosphoethanolamine + hexadecenoate in the cytosol. Lysophospholipase L1 (2-acylglycerophosphoethanolamine, n-C16:1) (periplasm) (EC 3.1.1.5), encoded by bin36_IDBA_re-assembly_contigs.fa_assembly.RAST.CDS.783 and bin36_IDBA_re-assembly_contigs.fa_assembly.RAST.CDS.783_mRNA.
- H2O + 2-Acyl-sn-glycero-3-phosphoethanolamine dodecanoyl <-> H+ + Glycerophosphoethanolamine + ddca in the cytosol. Lysophospholipase L2 (2-acylglycerophosphoethanolamine, n-C12:0) (EC 3.1.1.5), encoded by bin36_IDBA_re-assembly_contigs.fa_assembly.RAST.CDS.783 and bin36_IDBA_re-assembly_contigs.fa_assembly.RAST.CDS.783_mRNA.
- H2O + L-2-Lysophosphatidylethanolamine <-> H+ + Glycerophosphoethanolamine + octadecenoate in the cytosol. Lysophospholipase L1 (2-acylglycerophosphoethanolamine, n-C18:1) (periplasm) (EC 3.1.1.5), encoded by bin36_IDBA_re-assembly_contigs.fa_assembly.RAST.CDS.783 and bin36_IDBA_re-assembly_contigs.fa_assembly.RAST.CDS.783_mRNA.
- H2O + 2-Acyl-sn-glycero-3-phosphoethanolamine (n-C16:0) <-> H+ + Palmitate + Glycerophosphoethanolamine in the cytosol. Lysophospholipase L2 (2-acylglycerophosphoethanolamine, n-C16:0) (EC 3.1.1.5), encoded by bin36_IDBA_re-assembly_contigs.fa_assembly.RAST.CDS.783 and bin36_IDBA_re-assembly_contigs.fa_assembly.RAST.CDS.783_mRNA.
- H2O + 1-hexadecanoyl-sn-glycerol 3-phosphate <-> 2 H+ + Glycerol-3-phosphate + Palmitate in the cytosol. Lysophospholipase L1 (2-acylglycerophosphotidate, n-C16:0) (periplasm) (EC 3.1.1.5), encoded by bin36_IDBA_re-assembly_contigs.fa_assembly.RAST.CDS.783 and bin36_IDBA_re-assembly_contigs.fa_assembly.RAST.CDS.783_mRNA.
- H2O + 2-dodecanoyl-sn-glycerol 3-phosphate <-> 2 H+ + Glycerol-3-phosphate + ddca in the cytosol. Lysophospholipase L2 (2-acylglycerophosphotidate, n-C12:0) (EC 3.1.1.5), encoded by bin36_IDBA_re-assembly_contigs.fa_assembly.RAST.CDS.783 and bin36_IDBA_re-assembly_contigs.fa_assembly.RAST.CDS.783_mRNA.
- H2O + 1-dodecanoyl-sn-glycerol 3-phosphate <-> H+ + Glycerol-3-phosphate + ddca in the cytosol. Lysophospholipase L1 (2-acylglycerophosphotidate, n-C12:0) (periplasm) (EC 3.1.1.5), encoded by bin36_IDBA_re-assembly_contigs.fa_assembly.RAST.CDS.783 and bin36_IDBA_re-assembly_contigs.fa_assembly.RAST.CDS.783_mRNA.
- H2O + 2-octadec-11-enoyl-sn-glycerol 3-phosphate <-> 2 H+ + Glycerol-3-phosphate + octadecenoate in the cytosol. Lysophospholipase L2 (2-acylglycerophosphotidate, n-C18:1) (EC 3.1.1.5), encoded by bin36_IDBA_re-assembly_contigs.fa_assembly.RAST.CDS.783 and bin36_IDBA_re-assembly_contigs.fa_assembly.RAST.CDS.783_mRNA.
- H2O + 1-octadec-11-enoyl-sn-glycerol 3-phosphate <-> 2 H+ + Glycerol-3-phosphate + octadecenoate in the cytosol. Lysophospholipase L1 (2-acylglycerophosphotidate, n-C18:1) (periplasm) (EC 3.1.1.5), encoded by bin36_IDBA_re-assembly_contigs.fa_assembly.RAST.CDS.783 and bin36_IDBA_re-assembly_contigs.fa_assembly.RAST.CDS.783_mRNA.
- NADP + Glycerol-3-phosphate <-> NADPH + H+ + Glycerone-phosphate in the cytosol. sn-Glycerol-3-phosphate:NADP+ 2-oxidoreductase (EC 1.1.1.94), encoded by bin36_IDBA_re-assembly_contigs.fa_assembly.RAST.CDS.1639_mRNA and bin36_IDBA_re-assembly_contigs.fa_assembly.RAST.CDS.1639.
- NAD + Glycerol-3-phosphate <-> NADH + H+ + Glycerone-phosphate in the cytosol. sn-Glycerol-3-phosphate:NAD+ 2-oxidoreductase (EC 1.1.1.94, 1.1.1.8), encoded by bin36_IDBA_re-assembly_contigs.fa_assembly.RAST.CDS.1639_mRNA and bin36_IDBA_re-assembly_contigs.fa_assembly.RAST.CDS.1639.
- H2O + 2-octadecanoyl-sn-glycerol 3-phosphate <-> 2 H+ + Glycerol-3-phosphate + ocdca in the cytosol. Lysophospholipase L2 (2-acylglycerophosphotidate, n-C18:0) (EC 3.1.1.5), encoded by bin36_IDBA_re-assembly_contigs.fa_assembly.RAST.CDS.783 and bin36_IDBA_re-assembly_contigs.fa_assembly.RAST.CDS.783_mRNA.
- H2O + 1-octadecanoyl-sn-glycerol 3-phosphate <-> H+ + Glycerol-3-phosphate + ocdca in the cytosol. Lysophospholipase L1 (2-acylglycerophosphotidate, n-C18:0) (periplasm) (EC 3.1.1.5), encoded by bin36_IDBA_re-assembly_contigs.fa_assembly.RAST.CDS.783 and bin36_IDBA_re-assembly_contigs.fa_assembly.RAST.CDS.783_mRNA.
- H2O + 2-hexadec-9-enoyl-sn-glycerol 3-phosphate <-> 2 H+ + Glycerol-3-phosphate + hexadecenoate in the cytosol. Lysophospholipase L2 (2-acylglycerophosphotidate, n-C16:1) (EC 3.1.1.5), encoded by bin36_IDBA_re-assembly_contigs.fa_assembly.RAST.CDS.783 and bin36_IDBA_re-assembly_contigs.fa_assembly.RAST.CDS.783_mRNA.
- H2O + 2-hexadecanoyl-sn-glycerol 3-phosphate <-> 2 H+ + Glycerol-3-phosphate + Palmitate in the cytosol. Lysophospholipase L2 (2-acylglycerophosphotidate, n-C16:0) (EC 3.1.1.5), encoded by bin36_IDBA_re-assembly_contigs.fa_assembly.RAST.CDS.783 and bin36_IDBA_re-assembly_contigs.fa_assembly.RAST.CDS.783_mRNA.
- H2O + 2-tetradecanoyl-sn-glycerol 3-phosphate <-> 2 H+ + Glycerol-3-phosphate + Myristic acid in the cytosol. Lysophospholipase L2 (2-acylglycerophosphotidate, n-C14:0) (EC 3.1.1.5), encoded by bin36_IDBA_re-assembly_contigs.fa_assembly.RAST.CDS.783 and bin36_IDBA_re-assembly_contigs.fa_assembly.RAST.CDS.783_mRNA.
- H2O + Glycerophosphoserine <-> L-Serine + H+ + Glycerol-3-phosphate in the cytosol. Glycerophosphodiester phosphodiesterase (Glycerophosphoserine) (EC 3.1.4.46), encoded by bin36_IDBA_re-assembly_contigs.fa_assembly.RAST.CDS.1951 and bin36_IDBA_re-assembly_contigs.fa_assembly.RAST.CDS.1955_mRNA and bin36_IDBA_re-assembly_contigs.fa_assembly.RAST.CDS.1951_mRNA and bin36_IDBA_re-assembly_contigs.fa_assembly.RAST.CDS.1955.
- L-Serine + CDP-1,2-dioctadecanoylglycerol -> CMP + 2 H+ + phosphatidylserine dioctadecanoyl in the cytosol. Phosphatidylserine syntase (n-C18:0) (EC 2.7.8.8), no gene assigned.
- phosphatidylserine dioctadecanoyl + 2 H+ -> CO2 + phosphatidylethanolamine dioctadecanoyl in the cytosol. Phosphatidylserine decarboxylase (n-C18:0) (EC 4.1.1.65), no gene assigned.
- H2O + 1-hexadec-9-enoyl-sn-glycerol 3-phosphate <-> 2 H+ + Glycerol-3-phosphate + hexadecenoate in the cytosol. Lysophospholipase L1 (2-acylglycerophosphotidate, n-C16:1) (periplasm) (EC 3.1.1.5), encoded by bin36_IDBA_re-assembly_contigs.fa_assembly.RAST.CDS.783 and bin36_IDBA_re-assembly_contigs.fa_assembly.RAST.CDS.783_mRNA.
- H2O + 1-tetradecanoyl-sn-glycerol 3-phosphate <-> H+ + Glycerol-3-phosphate + Myristic acid in the cytosol. Lysophospholipase L1 (2-acylglycerophosphotidate, n-C14:0) (periplasm) (EC 3.1.1.5), encoded by bin36_IDBA_re-assembly_contigs.fa_assembly.RAST.CDS.783 and bin36_IDBA_re-assembly_contigs.fa_assembly.RAST.CDS.783_mRNA.
- Glycerol-3-phosphate + CDP-1,2-dioctadecanoylglycerol -> CMP + Phosphatidylglycerophosphate dioctadecanoyl in the cytosol. Phosphatidylglycerol synthase (n-C18:0) (EC 2.7.8.5), no gene assigned.
- Phosphatidylglycerophosphate dioctadecanoyl + H2O -> Phosphate + H+ + Phosphatidylglycerol dioctadecanoyl in the cytosol. phosphatidylglycerol phosphate phosphatase (n-C18:0) (EC 3.1.3.27), no gene assigned.
- CTP + Glycerol-3-phosphate -> PPi + CDPglycerol in the cytosol. CTP:sn-glycerol-3-phosphate cytidylyltransferase (EC 2.7.7.39), no gene assigned.
- H2O + 2-Acyl-sn-glycero-3-phosphoethanolamine tetradecanoyl <-> H+ + Glycerophosphoethanolamine + Myristic acid in the cytosol. Lysophospholipase L2 (2-acylglycerophosphoethanolamine, n-C14:0) (EC 3.1.1.5), encoded by bin36_IDBA_re-assembly_contigs.fa_assembly.RAST.CDS.783 and bin36_IDBA_re-assembly_contigs.fa_assembly.RAST.CDS.783_mRNA.
- H2O + 2-Acyl-sn-glycero-3-phosphoethanolamine octadec-11-enoyl <-> H+ + Glycerophosphoethanolamine + octadecenoate in the cytosol. Lysophospholipase L2 (2-acylglycerophosphoethanolamine, n-C18:1) (EC 3.1.1.5), encoded by bin36_IDBA_re-assembly_contigs.fa_assembly.RAST.CDS.783 and bin36_IDBA_re-assembly_contigs.fa_assembly.RAST.CDS.783_mRNA.
- H2O + 2-Acyl-sn-glycero-3-phosphoethanolamine (n-C18:0) <-> H+ + Glycerophosphoethanolamine + ocdca in the cytosol. Lysophospholipase L2 (2-acylglycerophosphoethanolamine, n-C18:0) (EC 3.1.1.5), encoded by bin36_IDBA_re-assembly_contigs.fa_assembly.RAST.CDS.783 and bin36_IDBA_re-assembly_contigs.fa_assembly.RAST.CDS.783_mRNA.
- H2O + 1-Acyl-sn-glycero-3-phosphoethanolamine tetradecanoyl <-> H+ + Glycerophosphoethanolamine + Myristic acid in the cytosol. Lysophospholipase L1 (2-acylglycerophosphoethanolamine, n-C14:0) (periplasm) (EC 3.1.1.5), encoded by bin36_IDBA_re-assembly_contigs.fa_assembly.RAST.CDS.783 and bin36_IDBA_re-assembly_contigs.fa_assembly.RAST.CDS.783_mRNA.
- H2O + 1-Acyl-sn-glycero-3-phosphoethanolamine dodecanoyl <-> H+ + Glycerophosphoethanolamine + ddca in the cytosol. Lysophospholipase L1 (2-acylglycerophosphoethanolamine, n-C12:0) (periplasm) (EC 3.1.1.5), encoded by bin36_IDBA_re-assembly_contigs.fa_assembly.RAST.CDS.783 and bin36_IDBA_re-assembly_contigs.fa_assembly.RAST.CDS.783_mRNA.
- H2O + Glycerophosphoethanolamine -> H+ + Glycerol-3-phosphate + Aminoethanol in the cytosol. sn-Glycero-3-phosphoethanolamine glycerophosphohydrolase (EC 3.1.4.2, 3.1.4.46), encoded by bin36_IDBA_re-assembly_contigs.fa_assembly.RAST.CDS.1951 and bin36_IDBA_re-assembly_contigs.fa_assembly.RAST.CDS.1955_mRNA and bin36_IDBA_re-assembly_contigs.fa_assembly.RAST.CDS.1951_mRNA and bin36_IDBA_re-assembly_contigs.fa_assembly.RAST.CDS.1955.
- H2O + 1-Acyl-sn-glycero-3-phosphoethanolamine hexadecanoyl <-> H+ + Palmitate + Glycerophosphoethanolamine in the cytosol. Lysophospholipase L1 (2-acylglycerophosphoethanolamine, n-C16:0) (periplasm) (EC 3.1.1.5), encoded by bin36_IDBA_re-assembly_contigs.fa_assembly.RAST.CDS.783 and bin36_IDBA_re-assembly_contigs.fa_assembly.RAST.CDS.783_mRNA.
- H2O + 1-Acyl-sn-glycero-3-phosphoglycerol hexadecanoyl <-> H+ + Palmitate + Glycerophosphoglycerol in the cytosol. Lysophospholipase L1 (2-acylglycerophosphoglycerol, n-C16:0) (periplasm) (EC 3.1.1.5), encoded by bin36_IDBA_re-assembly_contigs.fa_assembly.RAST.CDS.783 and bin36_IDBA_re-assembly_contigs.fa_assembly.RAST.CDS.783_mRNA.
- H2O + 2-Acyl-sn-glycero-3-phosphoglycerol hexadecanoyl <-> H+ + Palmitate + Glycerophosphoglycerol in the cytosol. Lysophospholipase L2 (2-acylglycerophosphoglycerol, n-C16:0) (EC 3.1.1.5), encoded by bin36_IDBA_re-assembly_contigs.fa_assembly.RAST.CDS.783 and bin36_IDBA_re-assembly_contigs.fa_assembly.RAST.CDS.783_mRNA.
- H2O + Glycerophosphoglycerol -> H+ + Glycerol-3-phosphate + Glycerol in the cytosol. Glycerophosphodiester phosphodiesterase (Glycerophosphoglycerol) (EC 3.1.4.46), encoded by bin36_IDBA_re-assembly_contigs.fa_assembly.RAST.CDS.1951 and bin36_IDBA_re-assembly_contigs.fa_assembly.RAST.CDS.1955_mRNA and bin36_IDBA_re-assembly_contigs.fa_assembly.RAST.CDS.1951_mRNA and bin36_IDBA_re-assembly_contigs.fa_assembly.RAST.CDS.1955.
- H2O + 1-Acyl-sn-glycero-3-phosphoglycerol hexadec-9-enoyl <-> H+ + Glycerophosphoglycerol + hexadecenoate in the cytosol. Lysophospholipase L1 (2-acylglycerophosphoglycerol, n-C16:1) (periplasm) (EC 3.1.1.5), encoded by bin36_IDBA_re-assembly_contigs.fa_assembly.RAST.CDS.783 and bin36_IDBA_re-assembly_contigs.fa_assembly.RAST.CDS.783_mRNA.
- H2O + 2-Acyl-sn-glycero-3-phosphoglycerol dodecanoyl <-> H+ + ddca + Glycerophosphoglycerol in the cytosol. Lysophospholipase L2 (2-acylglycerophosphoglycerol, n-C12:0) (EC 3.1.1.5), encoded by bin36_IDBA_re-assembly_contigs.fa_assembly.RAST.CDS.783 and bin36_IDBA_re-assembly_contigs.fa_assembly.RAST.CDS.783_mRNA.
- H2O + 1-Acyl-sn-glycero-3-phosphoglycerol dodecanoyl <-> H+ + ddca + Glycerophosphoglycerol in the cytosol. Lysophospholipase L1 (2-acylglycerophosphoglycerol, n-C12:0) (periplasm) (EC 3.1.1.5), encoded by bin36_IDBA_re-assembly_contigs.fa_assembly.RAST.CDS.783 and bin36_IDBA_re-assembly_contigs.fa_assembly.RAST.CDS.783_mRNA.
- H2O + 1-Acyl-sn-glycero-3-phosphoglycerol octadecanoyl <-> H+ + ocdca + Glycerophosphoglycerol in the cytosol. Lysophospholipase L1 (2-acylglycerophosphoglycerol, n-C18:0) (periplasm) (EC 3.1.1.5), encoded by bin36_IDBA_re-assembly_contigs.fa_assembly.RAST.CDS.783 and bin36_IDBA_re-assembly_contigs.fa_assembly.RAST.CDS.783_mRNA.
- H2O + 2-Acyl-sn-glycero-3-phosphoglycerol octadecanoyl <-> H+ + ocdca + Glycerophosphoglycerol in the cytosol. Lysophospholipase L2 (2-acylglycerophosphoglycerol, n-C18:0) (EC 3.1.1.5), encoded by bin36_IDBA_re-assembly_contigs.fa_assembly.RAST.CDS.783 and bin36_IDBA_re-assembly_contigs.fa_assembly.RAST.CDS.783_mRNA.
- H2O + 1-Acyl-sn-glycero-3-phosphoglycerol tetradec-7-enoyl <-> H+ + Glycerophosphoglycerol + tetradecenoate in the cytosol. Lysophospholipase L1 (2-acylglycerophosphoglycerol, n-C14:1) (periplasm) (EC 3.1.1.5), encoded by bin36_IDBA_re-assembly_contigs.fa_assembly.RAST.CDS.783 and bin36_IDBA_re-assembly_contigs.fa_assembly.RAST.CDS.783_mRNA.
- H2O + 2-Acyl-sn-glycero-3-phosphoglycerol tetradecanoyl <-> H+ + Glycerophosphoglycerol + Myristic acid in the cytosol. Lysophospholipase L2 (2-acylglycerophosphoglycerol, n-C14:0) (EC 3.1.1.5), encoded by bin36_IDBA_re-assembly_contigs.fa_assembly.RAST.CDS.783 and bin36_IDBA_re-assembly_contigs.fa_assembly.RAST.CDS.783_mRNA.
- H2O + 2-Acyl-sn-glycero-3-phosphoglycerol octadec-11-enoyl <-> H+ + Glycerophosphoglycerol + octadecenoate in the cytosol. Lysophospholipase L2 (2-acylglycerophosphoglycerol, n-C18:1) (EC 3.1.1.5), encoded by bin36_IDBA_re-assembly_contigs.fa_assembly.RAST.CDS.783 and bin36_IDBA_re-assembly_contigs.fa_assembly.RAST.CDS.783_mRNA.
- H2O + 1-Acyl-sn-glycero-3-phosphoglycerol tetradecanoyl <-> H+ + Glycerophosphoglycerol + Myristic acid in the cytosol. Lysophospholipase L1 (2-acylglycerophosphoglycerol, n-C14:0) (periplasm) (EC 3.1.1.5), encoded by bin36_IDBA_re-assembly_contigs.fa_assembly.RAST.CDS.783 and bin36_IDBA_re-assembly_contigs.fa_assembly.RAST.CDS.783_mRNA.
- H2O + 1-Acyl-sn-glycero-3-phosphoglycerol octadec-11-enoyl <-> H+ + Glycerophosphoglycerol + octadecenoate in the cytosol. Lysophospholipase L1 (2-acylglycerophosphoglycerol, n-C18:1) (periplasm) (EC 3.1.1.5), encoded by bin36_IDBA_re-assembly_contigs.fa_assembly.RAST.CDS.783 and bin36_IDBA_re-assembly_contigs.fa_assembly.RAST.CDS.783_mRNA.
- H2O + 2-Acyl-sn-glycero-3-phosphoglycerol hexadec-9-enoyl <-> H+ + Glycerophosphoglycerol + hexadecenoate in the cytosol. Lysophospholipase L2 (2-acylglycerophosphoglycerol, n-C16:1) (EC 3.1.1.5), encoded by bin36_IDBA_re-assembly_contigs.fa_assembly.RAST.CDS.783 and bin36_IDBA_re-assembly_contigs.fa_assembly.RAST.CDS.783_mRNA.
- H2O + 2-Acyl-sn-glycero-3-phosphoethanolamine hexadec-9-enoyl <-> H+ + Glycerophosphoethanolamine + hexadecenoate in the cytosol. Lysophospholipase L2 (2-acylglycerophosphoethanolamine, n-C16:1) (EC 3.1.1.5), encoded by bin36_IDBA_re-assembly_contigs.fa_assembly.RAST.CDS.783 and bin36_IDBA_re-assembly_contigs.fa_assembly.RAST.CDS.783_mRNA.
- H2O + 1-Acyl-sn-glycero-3-phosphoethanolamine tetradec-7-enoyl <-> H+ + Glycerophosphoethanolamine + tetradecenoate in the cytosol. Lysophospholipase L1 (2-acylglycerophosphoethanolamine, n-C14:1) (periplasm) (EC 3.1.1.5), encoded by bin36_IDBA_re-assembly_contigs.fa_assembly.RAST.CDS.783 and bin36_IDBA_re-assembly_contigs.fa_assembly.RAST.CDS.783_mRNA.
- H+ + Myristoyl-ACP + 1-tetradecanoyl-sn-glycerol 3-phosphate -> ACP + 1,2-ditetradecanoyl-sn-glycerol 3-phosphate in the cytosol. 1-tetradecanoyl-sn-glycerol 3-phosphate O-acyltransferase (n-C14:0) (EC 2.3.1.51), encoded by bin36_IDBA_re-assembly_contigs.fa_assembly.RAST.CDS.1610 and bin36_IDBA_re-assembly_contigs.fa_assembly.RAST.CDS.209_mRNA and bin36_IDBA_re-assembly_contigs.fa_assembly.RAST.CDS.1610_mRNA and bin36_IDBA_re-assembly_contigs.fa_assembly.RAST.CDS.209.
- CTP + 1,2-ditetradecanoyl-sn-glycerol 3-phosphate -> PPi + H+ + CDP-1,2-ditetradecanoylglycerol in the cytosol. CDP-diacylglycerol synthetase (n-C14:0) (EC 2.7.7.41), encoded by bin36_IDBA_re-assembly_contigs.fa_assembly.RAST.CDS.1595_mRNA and bin36_IDBA_re-assembly_contigs.fa_assembly.RAST.CDS.1595.
- CTP + 1,2-ditetradec-7-enoyl-sn-glycerol 3-phosphate -> PPi + H+ + CDP-1,2-ditetradec-7-enoylglycerol in the cytosol. CDP-diacylglycerol synthetase (n-C14:1) (EC 2.7.7.41), encoded by bin36_IDBA_re-assembly_contigs.fa_assembly.RAST.CDS.1595_mRNA and bin36_IDBA_re-assembly_contigs.fa_assembly.RAST.CDS.1595.
- H2O + Glycerophosphocholine -> H+ + Glycerol-3-phosphate + Choline in the cytosol. sn-Glycero-3-phosphocholine glycerophosphohydrolase (EC 3.1.4.2, 3.1.4.46), encoded by bin36_IDBA_re-assembly_contigs.fa_assembly.RAST.CDS.1951 and bin36_IDBA_re-assembly_contigs.fa_assembly.RAST.CDS.1955_mRNA and bin36_IDBA_re-assembly_contigs.fa_assembly.RAST.CDS.1951_mRNA and bin36_IDBA_re-assembly_contigs.fa_assembly.RAST.CDS.1955.
- CTP + 1,2-dioctadecanoyl-sn-glycerol 3-phosphate -> PPi + H+ + CDP-1,2-dioctadecanoylglycerol in the cytosol. CDP-diacylglycerol synthetase (n-C18:0) (EC 2.7.7.41), encoded by bin36_IDBA_re-assembly_contigs.fa_assembly.RAST.CDS.1595_mRNA and bin36_IDBA_re-assembly_contigs.fa_assembly.RAST.CDS.1595.
- H2O + 1-tetradec-7-enoyl-sn-glycerol 3-phosphate -> 2 H+ + Glycerol-3-phosphate + tetradecenoate in the cytosol. Lysophospholipase L1 (2-acylglycerophosphotidate, n-C14:1) (periplasm) (EC 3.1.1.5), encoded by bin36_IDBA_re-assembly_contigs.fa_assembly.RAST.CDS.783 and bin36_IDBA_re-assembly_contigs.fa_assembly.RAST.CDS.783_mRNA.
- CTP + 1,2-didodecanoyl-sn-glycerol 3-phosphate -> PPi + H+ + CDP-1,2-didodecanoylglycerol in the cytosol. CDP-diacylglycerol synthetase (n-C12:0) (EC 2.7.7.41), encoded by bin36_IDBA_re-assembly_contigs.fa_assembly.RAST.CDS.1595_mRNA and bin36_IDBA_re-assembly_contigs.fa_assembly.RAST.CDS.1595.
- CTP + 1,2-dihexadec-9-enoyl-sn-glycerol 3-phosphate -> PPi + H+ + CDP-1,2-dihexadec-9-enoylglycerol in the cytosol. CDP-diacylglycerol synthetase (n-C16:1) (EC 2.7.7.41), encoded by bin36_IDBA_re-assembly_contigs.fa_assembly.RAST.CDS.1595_mRNA and bin36_IDBA_re-assembly_contigs.fa_assembly.RAST.CDS.1595.
- H2O + 2-Acyl-sn-glycero-3-phosphoglycerol tetradec-7-enoyl -> H+ + Glycerophosphoglycerol + tetradecenoate in the cytosol. Lysophospholipase L2 (2-acylglycerophosphoglycerol, n-C14:1) (EC 3.1.1.5), encoded by bin36_IDBA_re-assembly_contigs.fa_assembly.RAST.CDS.783 and bin36_IDBA_re-assembly_contigs.fa_assembly.RAST.CDS.783_mRNA.
- H+ + Octadecenoyl-ACP + 1-octadec-11-enoyl-sn-glycerol 3-phosphate -> ACP + 1,2-dioctadec-11-enoyl-sn-glycerol 3-phosphate in the cytosol. 1-octadec-7-enoyl-sn-glycerol 3-phosphate O-acyltransferase (n-C18:1) (EC 2.3.1.51), encoded by bin36_IDBA_re-assembly_contigs.fa_assembly.RAST.CDS.1610 and bin36_IDBA_re-assembly_contigs.fa_assembly.RAST.CDS.209_mRNA and bin36_IDBA_re-assembly_contigs.fa_assembly.RAST.CDS.1610_mRNA and bin36_IDBA_re-assembly_contigs.fa_assembly.RAST.CDS.209.
- CTP + 1,2-dioctadec-11-enoyl-sn-glycerol 3-phosphate -> PPi + H+ + CDP-1,2-dioctadec-11-enoylglycerol in the cytosol. CDP-diacylglycerol synthetase (n-C18:1) (EC 2.7.7.41), encoded by bin36_IDBA_re-assembly_contigs.fa_assembly.RAST.CDS.1595_mRNA and bin36_IDBA_re-assembly_contigs.fa_assembly.RAST.CDS.1595.
- H2O + 2-Acyl-sn-glycero-3-phosphoethanolamine tetradec-7-enoyl -> H+ + Glycerophosphoethanolamine + tetradecenoate in the cytosol. Lysophospholipase L2 (2-acylglycerophosphoethanolamine, n-C14:1) (EC 3.1.1.5), encoded by bin36_IDBA_re-assembly_contigs.fa_assembly.RAST.CDS.783 and bin36_IDBA_re-assembly_contigs.fa_assembly.RAST.CDS.783_mRNA.
- CTP + 1,2-dihexadecanoyl-sn-glycerol 3-phosphate -> PPi + H+ + CDP-1,2-dihexadecanoylglycerol in the cytosol. CDP-diacylglycerol synthetase (n-C16:0) (EC 2.7.7.41), encoded by bin36_IDBA_re-assembly_contigs.fa_assembly.RAST.CDS.1595_mRNA and bin36_IDBA_re-assembly_contigs.fa_assembly.RAST.CDS.1595.
- H2O + H+ + L-2-Lysophosphatidylethanolamine -> Glycerophosphoethanolamine + ocdca in the cytosol. Lysophospholipase L1 (2-acylglycerophosphoethanolamine, n-C18:0) (periplasm) (EC 3.1.1.5), encoded by bin36_IDBA_re-assembly_contigs.fa_assembly.RAST.CDS.783 and bin36_IDBA_re-assembly_contigs.fa_assembly.RAST.CDS.783_mRNA.
- H2O + 2-tetradec-7-enoyl-sn-glycerol 3-phosphate -> 2 H+ + Glycerol-3-phosphate + tetradecenoate in the cytosol. Lysophospholipase L2 (2-acylglycerophosphotidate, n-C14:1) (EC 3.1.1.5), encoded by bin36_IDBA_re-assembly_contigs.fa_assembly.RAST.CDS.783 and bin36_IDBA_re-assembly_contigs.fa_assembly.RAST.CDS.783_mRNA.
- H2O + 1,2-dioctadecanoyl-sn-glycerol 3-phosphate -> Phosphate + H+ + 1,2-Diacyl-sn-glycerol dioctadecanoyl in the cytosol. Phosphatidate phosphatase (n-C18:0) (EC 3.1.3.4), no gene assigned.